Pathway: Dioxin degradation - Streptomyces sp. WP-1
KEGG pathway strw00621
Organism: Streptomyces sp. WP-1 (Prokaryotes > Bacteria > Actinomycetota > Streptomyces)
Genes are placed on KEGG's reference pathway by orthology. The organism may not use every step.
Only part of this genome's gene assignments is listed here.
Class: Metabolism > Xenobiotics biodegradation and metabolism

Reactions
- 4-Hydroxy-2-oxopentanoate => Pyruvate + Acetaldehyde. Acetaldehyde + Pyruvate <=> 4-Hydroxy-2-oxopentanoate (R00750, EC 4.1.3.39). Catalysed by 4-hydroxy 2-oxovalerate aldolase: QHG49_00605.
